Cardiolipin Biosynthesis CL(18:0/18:0/18:3(6Z,9Z,12Z)/20:1(11Z)) (SMP0081272, PW082288)

Organism: Arabidopsis thaliana
Category: Metabolite Pathway / Metabolic

Summary:
Cardiolipin (CL) is an important component of the inner mitochondrial membrane, and it is essential for the optimal function of numerous enzymes that are involved in mitochondrial energy metabolism (Wikipedia). Cardiolipin biosynthesis occurs mainly in the mitochondria. All membrane-localized enzymes are coloured dark green in the image. First, dihydroxyacetone phosphate (or glycerone phosphate) from glycolysis is used by the chloroplastic enzyme glycerol-3-phosphate dehydrogenase [NAD(+)] to synthesize sn-glycerol 3-phosphate. Second, the mitochondrial enzyme glycerol-3-phosphate acyltransferase esterifies an acyl-group to the sn-1 position of sn-glycerol 3-phosphate to form 1-acyl-sn-glycerol 3-phosphate (lysophosphatidic acid or LPA). Third, the enzyme 1-acyl-sn-glycerol-3-phosphate acyltransferase converts LPA into phosphatidic acid (PA or 1,2-diacyl-sn-glycerol 3-phosphate) by esterifying an acyl-group to the sn-2 position of the glycerol backbone. PA is then transferred to the inner mitochondrial membrane to continue cardiolipin synthesis. Fourth, magnesium-dependent phosphatidate cytidylyltransferase catalyzes the conversion of PA into CDP-diacylglycerol. Fifth, CDP-diacylglycerol--glycerol-3-phosphate 3-phosphatidyltransferase synthesizes phosphatidylglycerophosphate (PGP). Sixth, phosphatidylglycerophosphatase and protein-tyrosine phosphatase dephosphorylates PGP to form phosphatidylglycerol (PG). Last, cardiolipin synthase catalyzes the synthesis of cardiolipin by transferring a phosphatidyl group from a second CDP-diacylglycerol to PG. It requires a divalent metal cation cofactor.

Proteins:
Cardiolipin synthase (CMP-forming), mitochondrial (CLS, Q93YW7); Phosphatidate cytidylyltransferase 1 (CDS1, O04928); 1-acyl-sn-glycerol-3-phosphate acyltransferase 3 (LPAT3, Q9SYC8); Putative dual specificity protein phosphatase DSP8 (AT2G35680, Q9ZQP1); glycerol-3-phosphate acyltransferase 1 (GPAT1, Q9SHJ5); CDP-diacylglycerol--glycerol-3-phosphate 3-phosphatidyltransferase 1, chloroplastic (PGP1, O80952); Glycerol-3-phosphate dehydrogenase [NAD(+)] 1, chloroplastic (DHAPRD, Q9SCX9)

Metabolites:
CDP-DG(18:0/18:0); CDP-DG(18:3(6Z,9Z,12Z)/20:1(11Z)); CL(18:0/18:0/18:3(6Z,9Z,12Z)/20:1(11Z)); Coenzyme A; Cytidine monophosphate; Cytidine triphosphate; Dihydroxyacetone phosphate; Glycerol 3-phosphate; Hydrogen Ion; LPA(18:0/0:0); NAD; NADH; PA(18:0/18:0); PG(18:0/18:0); PGP(18:0/18:0); Phosphate; Pyrophosphate; Stearoyl-CoA; Water

Steps:
1. NADH + Dihydroxyacetone phosphate + Hydrogen Ion => NAD + Glycerol 3-phosphate; catalysed by Glycerol-3-phosphate dehydrogenase [NAD(+)], chloroplastic (DHAPRD)
2. Stearoyl-CoA + Glycerol 3-phosphate => Coenzyme A + LPA(18:0/0:0); catalysed by glycerol-3-phosphate acyltransferase 1 (GPAT1)
3. Stearoyl-CoA + LPA(18:0/0:0) => Coenzyme A + PA(18:0/18:0); catalysed by 1-acyl-sn-glycerol-3-phosphate acyltransferase 3 (LPAT3)
4. Transport: PA(18:0/18:0) [Mitochondrial Outer Membrane] => PA(18:0/18:0) [Mitochondrial Inner Membrane]
5. Cytidine triphosphate + PA(18:0/18:0) => Pyrophosphate + CDP-DG(18:0/18:0); catalysed by Phosphatidate cytidylyltransferase 1 (CDS1); EC 2.7.7.41
6. CDP-DG(18:0/18:0) + Glycerol 3-phosphate => Cytidine monophosphate + PGP(18:0/18:0); catalysed by CDP-diacylglycerol--glycerol-3-phosphate 3-phosphatidyltransferase 1, chloroplastic (PGP1); EC 2.7.8.5
7. Water + PGP(18:0/18:0) => PG(18:0/18:0) + Phosphate; catalysed by Putative dual specificity protein phosphatase DSP8 (AT2G35680)
8. PG(18:0/18:0) + CDP-DG(18:3(6Z,9Z,12Z)/20:1(11Z)) => CL(18:0/18:0/18:3(6Z,9Z,12Z)/20:1(11Z)) + Cytidine monophosphate; catalysed by Cardiolipin synthase (CMP-forming), mitochondrial (CLS)

Linked pathways:
Glycolysis via Dihydroxyacetone phosphate

References:
PMID 22409430, PMID 22303259, PMID 9628582, PMID 27862469, PMID 14593172, PMID 12897259, PMID 11130712, PMID 14993207, PMID 9085581, PMID 12068104, PMID 10617197